Biosynthesis of secondary metabolites - Pantoea sp. PSNIH1 (part 2 of 3)
KEGG pathway pant01110
Organism: Pantoea sp. PSNIH1 (Prokaryotes > Bacteria > Enterobacteria > Pantoea)
Genes are placed on KEGG's reference pathway by orthology. The organism may not use every step.

## Leucine biosynthesis, 2-oxoisovalerate => 2-oxoisocaproate (module M00432, complete in this genome)
(1) 3-Methyl-2-oxobutanoic acid + Acetyl-CoA <=> alpha-Isopropylmalate. alpha-Isopropylmalate + CoA <=> Acetyl-CoA + 3-Methyl-2-oxobutanoic acid + H2O (R01213, EC 2.3.3.13). Catalysed by 2-isopropylmalate synthase: PSNIH1_08325, PSNIH1_12990.
(2) alpha-Isopropylmalate <=> (2R,3S)-3-Isopropylmalate. alpha-Isopropylmalate <=> 2-Isopropylmaleate + H2O (R03968, EC 4.2.1.33). Catalysed by 3-isopropylmalate/(R)-2-methylmalate dehydratase large subunit: PSNIH1_08315; 3-isopropylmalate/(R)-2-methylmalate dehydratase small subunit: leuD (PSNIH1_08310). Then: (2R,3S)-3-Isopropylmalate <=> 2-Isopropylmaleate + H2O (R04001, EC 4.2.1.33). Catalysed by 3-isopropylmalate/(R)-2-methylmalate dehydratase large subunit: PSNIH1_08315; 3-isopropylmalate/(R)-2-methylmalate dehydratase small subunit: leuD.
(3) (2R,3S)-3-Isopropylmalate => 4-Methyl-2-oxopentanoate. (2R,3S)-3-Isopropylmalate + NAD+ <=> (2S)-2-Isopropyl-3-oxosuccinate + NADH + H+ (R04426, EC 1.1.1.85). Catalysed by 3-isopropylmalate dehydrogenase: PSNIH1_08320. Then: 4-Methyl-2-oxopentanoate + CO2 <=> (2S)-2-Isopropyl-3-oxosuccinate (R01652). Non-enzymatic.

## dTDP-L-Rha biosynthesis, Glc-1P => dTDP-L-Rha (module M00793, complete in this genome)
(1) D-Glucose 1-phosphate <=> dTDP-glucose. dTTP + D-Glucose 1-phosphate <=> Diphosphate + dTDP-glucose (R02328, EC 2.7.7.24). Catalysed by glucose-1-phosphate thymidylyltransferase: PSNIH1_06295, PSNIH1_15930.
(2) dTDP-glucose <=> dTDP-4-oxo-6-deoxy-D-glucose. dTDP-glucose <=> dTDP-4-oxo-6-deoxy-D-glucose + H2O (R06513, EC 4.2.1.46). Catalysed by dTDP-glucose 4,6-dehydratase: PSNIH1_06290, PSNIH1_15940.
(3) dTDP-4-oxo-6-deoxy-D-glucose <=> dTDP-4-dehydro-beta-L-rhamnose (R06514, EC 5.1.3.13). Catalysed by dTDP-4-dehydrorhamnose 3,5-epimerase: PSNIH1_15925.
(4) dTDP-4-dehydro-beta-L-rhamnose <=> dTDP-L-rhamnose. dTDP-L-rhamnose + NADP+ <=> dTDP-4-dehydro-beta-L-rhamnose + NADPH + H+ (R02777, EC 1.1.1.133). Catalysed by dTDP-4-dehydrorhamnose reductase: PSNIH1_15935.

## Zeaxanthin biosynthesis, lycopene => beta-carotene => zeaxanthin (module M01045, complete in this genome)
(1) Lycopene <=> gamma-Carotene (R05341, EC 5.5.1.19). Catalysed by lycopene beta-cyclase: PSNIH1_p01405.
(2) gamma-Carotene <=> beta-Carotene (R03824, EC 5.5.1.19). Catalysed by lycopene beta-cyclase: PSNIH1_p01405.
(3) beta-Carotene <=> beta-Cryptoxanthin. beta-Carotene + 2 Reduced ferredoxin + H+ + Oxygen <=> beta-Cryptoxanthin + 2 Oxidized ferredoxin + H2O (R07558, EC 1.14.15.24). Catalysed by beta-carotene 3-hydroxylase: PSNIH1_p01420.
(4) beta-Cryptoxanthin <=> Zeaxanthin. beta-Cryptoxanthin + 2 Reduced ferredoxin + H+ + Oxygen <=> Zeaxanthin + 2 Oxidized ferredoxin + H2O (R07559, EC 1.14.15.24). Catalysed by beta-carotene 3-hydroxylase: PSNIH1_p01420.

## Phenylalanine biosynthesis, chorismate => phenylpyruvate => phenylalanine (module M00024, complete in this genome)
(1) Chorismate <=> Prephenate (R01715, EC 5.4.99.5). Catalysed by chorismate mutase / prephenate dehydratase: pheA (PSNIH1_01810); chorismate mutase / prephenate dehydrogenase: tyrA (PSNIH1_01815).
(2) Prephenate <=> Phenylpyruvate. Prephenate <=> Phenylpyruvate + H2O + CO2 (R01373, EC 4.2.1.51, 4.2.1.91). Catalysed by cyclohexadienyl dehydratase: PSNIH1_02930; chorismate mutase / prephenate dehydratase: pheA.
(3) Phenylpyruvate <=> L-Phenylalanine. L-Phenylalanine + 2-Oxoglutarate <=> Phenylpyruvate + L-Glutamate (R00694, EC 2.6.1.1, 2.6.1.57, 2.6.1.9). Catalysed by aspartate aminotransferase: PSNIH1_11265; histidinol-phosphate aminotransferase: PSNIH1_15825; aromatic-amino-acid transaminase: PSNIH1_07085.

## C10-C20 isoprenoid biosynthesis, bacteria (module M00364, complete in this genome)
(1) Dimethylallyl diphosphate + Isopentenyl diphosphate <=> Geranyl diphosphate. Dimethylallyl diphosphate + Isopentenyl diphosphate <=> Diphosphate + Geranyl diphosphate (R01658, EC 2.5.1.1). Catalysed by farnesyl diphosphate synthase: PSNIH1_09495; geranylgeranyl diphosphate synthase, type II: PSNIH1_p01395.
(2) Geranyl diphosphate + Isopentenyl diphosphate <=> trans,trans-Farnesyl diphosphate. Geranyl diphosphate + Isopentenyl diphosphate <=> Diphosphate + trans,trans-Farnesyl diphosphate (R02003, EC 2.5.1.10). Catalysed by farnesyl diphosphate synthase: PSNIH1_09495; geranylgeranyl diphosphate synthase, type II: PSNIH1_p01395.
(3) trans,trans-Farnesyl diphosphate + Isopentenyl diphosphate <=> Geranylgeranyl diphosphate. trans,trans-Farnesyl diphosphate + Isopentenyl diphosphate <=> Diphosphate + Geranylgeranyl diphosphate (R02061, EC 2.5.1.29). Catalysed by geranylgeranyl diphosphate synthase, type II: PSNIH1_p01395.

## Cysteine biosynthesis, serine => cysteine (module M00021, complete in this genome)
(1) L-Serine <=> O-Acetyl-L-serine. L-Serine + Acetyl-CoA <=> O-Acetyl-L-serine + CoA (R00586, EC 2.3.1.30). Catalysed by serine O-acetyltransferase: cysE (PSNIH1_05335).
(2) O-Acetyl-L-serine + Hydrogen sulfide <=> L-Cysteine. O-Acetyl-L-serine + Hydrogen sulfide <=> L-Cysteine + Acetate (R00897, EC 2.5.1.47). Catalysed by cysteine synthase: PSNIH1_00960, PSNIH1_09625.

## Lysine biosynthesis, DAP aminotransferase pathway, aspartate => lysine (module M00527, partly present)
(1) L-Aspartate <=> 4-Phospho-L-aspartate. Reaction R00480 (PSNIH1_06815, thrA, metL), as in step 1 of module M00018.
(2) 4-Phospho-L-aspartate <=> L-Aspartate 4-semialdehyde. Reaction R02291 (PSNIH1_06830), as in step 2 of module M00018.
(3) L-Aspartate 4-semialdehyde <=> (2S,4S)-4-Hydroxy-2,3,4,5-tetrahydrodipicolinate. L-Aspartate 4-semialdehyde + Pyruvate <=> (2S,4S)-4-Hydroxy-2,3,4,5-tetrahydrodipicolinate + H2O (R10147, EC 4.3.3.7). Catalysed by 4-hydroxy-tetrahydrodipicolinate synthase: PSNIH1_01175.
(4) (2S,4S)-4-Hydroxy-2,3,4,5-tetrahydrodipicolinate <=> 2,3,4,5-Tetrahydrodipicolinate. 2,3,4,5-Tetrahydrodipicolinate + NAD+ + H2O <=> (2S,4S)-4-Hydroxy-2,3,4,5-tetrahydrodipicolinate + NADH + H+ (R04198, EC 1.17.1.8). Catalysed by 4-hydroxy-tetrahydrodipicolinate reductase: PSNIH1_08205. Alternatively: 2,3,4,5-Tetrahydrodipicolinate + NADP+ + H2O <=> (2S,4S)-4-Hydroxy-2,3,4,5-tetrahydrodipicolinate + NADPH + H+ (R04199, EC 1.17.1.8). Catalysed by 4-hydroxy-tetrahydrodipicolinate reductase: PSNIH1_08205.
(5) 2,3,4,5-Tetrahydrodipicolinate <=> LL-2,6-Diaminoheptanedioate. Reaction R07613. No gene is listed for this step.
(6) LL-2,6-Diaminoheptanedioate <=> meso-2,6-Diaminoheptanedioate (R02735, EC 5.1.1.7). Catalysed by diaminopimelate epimerase: dapF (PSNIH1_06380).
(7) meso-2,6-Diaminoheptanedioate <=> L-Lysine. meso-2,6-Diaminoheptanedioate <=> L-Lysine + CO2 (R00451, EC 4.1.1.20). Catalysed by diaminopimelate decarboxylase: PSNIH1_02335.

## Ornithine-ammonia cycle (module M00978, partly present)
(1) Ammonia <=> L-Glutamine. ATP + L-Glutamate + Ammonia <=> ADP + Orthophosphate + L-Glutamine (R00253, EC 6.3.1.2). Catalysed by glutamine synthetase: glnA (PSNIH1_05605).
(2) L-Glutamine <=> Carbamoyl phosphate. 2 ATP + L-Glutamine + HCO3- + H2O <=> 2 ADP + Orthophosphate + L-Glutamate + Carbamoyl phosphate (R00575, EC 6.3.5.5). Catalysed by carbamoyl-phosphate synthase large subunit: carB (PSNIH1_08215); carbamoyl-phosphate synthase small subunit: PSNIH1_08210.
(3) Carbamoyl phosphate <=> L-Citrulline. Carbamoyl phosphate + L-Ornithine <=> Orthophosphate + L-Citrulline (R01398, EC 2.1.3.3). Catalysed by ornithine carbamoyltransferase: PSNIH1_07745.
(4) L-Citrulline <=> N-(L-Arginino)succinate. ATP + L-Citrulline + L-Aspartate <=> AMP + Diphosphate + N-(L-Arginino)succinate (R01954, EC 6.3.4.5). Catalysed by argininosuccinate synthase: PSNIH1_05180.
(5) N-(L-Arginino)succinate <=> L-Arginine. N-(L-Arginino)succinate <=> Fumarate + L-Arginine (R01086, EC 4.3.2.1). Catalysed by argininosuccinate lyase: PSNIH1_05175.
(6) L-Arginine <=> CO2 + Ammonia. Reaction R13308. No gene is listed for this step.

## Lutein biosynthesis, plants, lycopene => lutein (module M01040, partly present)
(1) Lycopene <=> delta-Carotene. Reaction R06963. No gene is listed for this step.
(2) delta-Carotene <=> alpha-Carotene (R06962, EC 5.5.1.19). Catalysed by lycopene beta-cyclase: PSNIH1_p01405.
(3) alpha-Carotene <=> Zeinoxanthin. alpha-Carotene + 2 Reduced ferredoxin + H+ + Oxygen <=> Zeinoxanthin + 2 Oxidized ferredoxin + H2O (R07530, EC 1.14.15.24). Catalysed by beta-carotene 3-hydroxylase: PSNIH1_p01420.
(4) Zeinoxanthin <=> Lutein. Reaction R07531. No gene is listed for this step.

## Further reactions
* 3-Oxo-OPC8-CoA <=> OPC6-CoA. OPC6-CoA + Acetyl-CoA <=> CoA + 3-Oxo-OPC8-CoA (R07891, EC 2.3.1.16). Catalysed by acetyl-CoA acyltransferase: PSNIH1_00285, fadA (PSNIH1_06545).
* 3-Oxo-OPC6-CoA <=> OPC4-CoA. OPC4-CoA + Acetyl-CoA <=> CoA + 3-Oxo-OPC6-CoA (R07895, EC 2.3.1.16). Catalysed by acetyl-CoA acyltransferase: PSNIH1_00285, fadA.
* 3-Oxo-OPC4-CoA <=> (+)-7-Isojasmonic acid CoA. (+)-7-Isojasmonic acid CoA + Acetyl-CoA <=> CoA + 3-Oxo-OPC4-CoA (R07899, EC 2.3.1.16). Catalysed by acetyl-CoA acyltransferase: PSNIH1_00285, fadA.
* Acetyl-CoA <=> Acetoacetyl-CoA. 2 Acetyl-CoA <=> CoA + Acetoacetyl-CoA (R00238, EC 2.3.1.16). Catalysed by acetyl-CoA acyltransferase: PSNIH1_00285, fadA.
* trans-Anhydromevalonate 5-phosphate <=> Isopentenyl phosphate. trans-Anhydromevalonate 5-phosphate <=> Isopentenyl phosphate + CO2 (R12895, EC 4.1.1.126). Catalysed by flavin prenyltransferase: PSNIH1_00125.
* 2-Phosphoglycolate <=> Glycolate. 2-Phosphoglycolate + H2O <=> Glycolate + Orthophosphate (R01334, EC 3.1.3.18). Catalysed by phosphoglycolate phosphatase: PSNIH1_04605.
* Hydrogen peroxide <=> Oxygen. 2 Hydrogen peroxide <=> Oxygen + 2 H2O (R00009, EC 1.11.1.6). Catalysed by catalase: PSNIH1_13305.
* Glycine <=> L-Serine. 5,10-Methylenetetrahydrofolate + Glycine + H2O <=> Tetrahydrofolate + L-Serine (R00945, EC 2.1.2.1). Catalysed by glycine hydroxymethyltransferase: PSNIH1_01435, glyA (PSNIH1_15580).
* Hydroxypyruvate <=> D-Glycerate. D-Glycerate + NAD+ <=> Hydroxypyruvate + NADH + H+ (R01388, EC 1.1.1.29, 1.1.1.81). Catalysed by glycerate dehydrogenase: PSNIH1_p01435; glyoxylate/hydroxypyruvate/2-ketogluconate reductase: PSNIH1_05980; glyoxylate/hydroxypyruvate reductase: ghrA (PSNIH1_12160).
* Hydroxypyruvate <=> D-Glycerate. D-Glycerate + NADP+ <=> Hydroxypyruvate + NADPH + H+ (R01392, EC 1.1.1.79, 1.1.1.81). Catalysed by glyoxylate/hydroxypyruvate/2-ketogluconate reductase: PSNIH1_05980; glyoxylate/hydroxypyruvate reductase: ghrA.
* Glycine <=> Ammonia. Glycine + Tetrahydrofolate + NAD+ <=> 5,10-Methylenetetrahydrofolate + Ammonia + CO2 + NADH + H+ (R01221, EC 1.4.1.27). Catalysed by glycine cleavage system P protein (glycine dehydrogenase): PSNIH1_02420; dihydrolipoyl dehydrogenase: PSNIH1_08520; glycine cleavage system T protein (aminomethyltransferase): gcvT (PSNIH1_02430); glycine cleavage system H protein: PSNIH1_02425.
* Demethylmenaquinol <=> Menaquinol. Demethylmenaquinol + S-Adenosyl-L-methionine <=> Menaquinol + S-Adenosyl-L-homocysteine (R09736, EC 2.1.1.163). Catalysed by demethylmenaquinone methyltransferase / 2-methoxy-6-polyprenyl-1,4-benzoquinol methylase: ubiE.
* D-Fructose 6-phosphate <=> D-Mannose 6-phosphate. D-Mannose 6-phosphate <=> D-Fructose 6-phosphate (R00772, EC 5.3.1.8). Catalysed by mannose-6-phosphate isomerase: PSNIH1_12895.
* Anthraniloyl-CoA <=> 2-Methylquinolin-4-ol. Anthraniloyl-CoA + 2 Malonyl-CoA <=> 2-Methylquinolin-4-ol + 3 CO2 + 3 CoA (R12049, EC 2.3.1.-). Catalysed by acyl carrier protein: PSNIH1_11915.
* Indoleglycerol phosphate <=> Indole. Indoleglycerol phosphate <=> Indole + D-Glyceraldehyde 3-phosphate (R02340, EC 4.2.1.20). Catalysed by tryptophan synthase alpha chain: PSNIH1_14105; tryptophan synthase beta chain: PSNIH1_14100.
* L-Methionine <=> S-Adenosyl-L-methionine. Orthophosphate + Diphosphate + S-Adenosyl-L-methionine <=> ATP + L-Methionine + H2O (R00177, EC 2.5.1.6). Catalysed by S-adenosylmethionine synthetase: PSNIH1_02575.
* Canthaxanthin <=> Phoenicoxanthin. Canthaxanthin + 2 Reduced ferredoxin + H+ + Oxygen <=> Phoenicoxanthin + 2 Oxidized ferredoxin + H2O (R07568, EC 1.14.15.24). Catalysed by beta-carotene 3-hydroxylase: PSNIH1_p01420.
* Phoenicoxanthin <=> Astaxanthin. Phoenicoxanthin + 2 Reduced ferredoxin + H+ + Oxygen <=> Astaxanthin + 2 Oxidized ferredoxin + H2O (R07572, EC 1.14.15.24). Catalysed by beta-carotene 3-hydroxylase: PSNIH1_p01420.
* Prephenate <=> L-Arogenate. Oxaloacetate + L-Arogenate <=> L-Aspartate + Prephenate (R01731, EC 2.6.1.57). Catalysed by aromatic-amino-acid transaminase: PSNIH1_07085.
* L-Arogenate <=> L-Phenylalanine. L-Arogenate <=> L-Phenylalanine + H2O + CO2 (R00691, EC 4.2.1.51, 4.2.1.91). Catalysed by cyclohexadienyl dehydratase: PSNIH1_02930; chorismate mutase / prephenate dehydratase: pheA.
* L-Lysine <=> Cadaverine. L-Lysine <=> Cadaverine + CO2 (R00462, EC 4.1.1.18). Catalysed by lysine decarboxylase: PSNIH1_08785.
* Cadaverine => N-Hydroxycadaverine. Cadaverine + FADH2 + Oxygen <=> N-Hydroxycadaverine + FAD + H2O (R13598, EC 1.14.13.-). Catalysed by putrescine/cadaverine/1,3-diaminopropane N-hydroxylase: PSNIH1_p00940.
* L-Glutamate + L-Cysteine => gamma-L-Glutamyl-L-cysteine. ATP + L-Glutamate + L-Cysteine <=> ADP + Orthophosphate + gamma-L-Glutamyl-L-cysteine (R00894, EC 6.3.2.2). Catalysed by glutamate---cysteine ligase: PSNIH1_01865.
* trans,trans-Farnesyl diphosphate <=> di-trans,poly-cis-Undecaprenyl diphosphate. trans,trans-Farnesyl diphosphate + 8 Isopentenyl diphosphate <=> di-trans,poly-cis-Undecaprenyl diphosphate + 8 Diphosphate (R06447, EC 2.5.1.31). Catalysed by undecaprenyl diphosphate synthase: PSNIH1_08725.
* trans,trans-Farnesyl diphosphate <=> all-trans-Octaprenyl diphosphate. trans,trans-Farnesyl diphosphate + 5 Isopentenyl diphosphate <=> all-trans-Octaprenyl diphosphate + 5 Diphosphate (R09248, EC 2.5.1.90). Catalysed by octaprenyl-diphosphate synthase: PSNIH1_07570.
* Acyl-carrier protein + Malonyl-CoA <=> Malonyl-[acyl-carrier protein]. Malonyl-CoA + Acyl-carrier protein <=> CoA + Malonyl-[acyl-carrier protein] (R01626, EC 2.3.1.39). Catalysed by [acyl-carrier-protein] S-malonyltransferase: PSNIH1_11905.
* Acetyl-CoA <=> Malonyl-CoA. ATP + Acetyl-CoA + HCO3- <=> ADP + Orthophosphate + Malonyl-CoA (R00742, EC 6.4.1.2). Catalysed by acetyl-CoA carboxylase, biotin carboxylase subunit: PSNIH1_04135; acetyl-CoA carboxylase carboxyl transferase subunit alpha: PSNIH1_08780; acetyl-CoA carboxylase carboxyl transferase subunit beta: PSNIH1_00150; acetyl-CoA carboxylase biotin carboxyl carrier protein: PSNIH1_04130.
* Acetate <=> Acetyl-CoA. ATP + Acetate + CoA <=> AMP + Diphosphate + Acetyl-CoA (R00235, EC 6.2.1.1). Catalysed by acetyl-CoA synthetase: PSNIH1_07205.
* Propanoyl-CoA + Acetyl-CoA <=> 2-Methylacetoacetyl-CoA. Propanoyl-CoA + Acetyl-CoA <=> CoA + 2-Methylacetoacetyl-CoA (R00927, EC 2.3.1.16). Catalysed by acetyl-CoA acyltransferase: PSNIH1_00285, fadA.
* cis-beta-D-Glucosyl-2-hydroxycinnamate <=> cis-2-Hydroxycinnamate. cis-beta-D-Glucosyl-2-hydroxycinnamate + H2O <=> cis-2-Hydroxycinnamate + D-Glucose (R04998, EC 3.2.1.21). Catalysed by beta-glucosidase: PSNIH1_10685.
* Acetaldehyde <=> Acetate. Acetaldehyde + NADP+ + H2O <=> Acetate + NADPH + H+ (R00711, EC 1.2.1.-). Catalysed by aldehyde dehydrogenase: PSNIH1_12190.
* Malonyl-CoA <=> Dodecanoyl-[acyl-carrier protein]. Malonyl-CoA + Acetyl-CoA <=> Dodecanoyl-[acyl-carrier protein] (R11671). Catalysed by 3-oxoacyl-[acyl-carrier protein] reductase: fabG (PSNIH1_11910); enoyl-[acyl-carrier protein] reductase I: PSNIH1_13905; [acyl-carrier-protein] S-malonyltransferase: PSNIH1_11905.
* L-Aspartate <=> Oxaloacetate. L-Aspartate + 2-Oxoglutarate <=> Oxaloacetate + L-Glutamate (R00355, EC 2.6.1.1). Catalysed by aspartate aminotransferase: PSNIH1_11265.
* Oxaloacetate <=> Phosphoenolpyruvate. ATP + Oxaloacetate <=> ADP + Phosphoenolpyruvate + CO2 (R00341, EC 4.1.1.49). Catalysed by phosphoenolpyruvate carboxykinase (ATP): PSNIH1_04685.
* Pyruvate <=> Phosphoenolpyruvate. ATP + Pyruvate + H2O <=> AMP + Phosphoenolpyruvate + Orthophosphate (R00199, EC 2.7.9.2). Catalysed by pyruvate, water dikinase: PSNIH1_12545.
* Pyruvate <=> Phosphoenolpyruvate. ATP + Pyruvate <=> ADP + Phosphoenolpyruvate (R00200, EC 2.7.1.40). Catalysed by pyruvate kinase: PSNIH1_12610, PSNIH1_14725.
* Pyruvate <=> Acetyl-CoA. Pyruvate + CoA + NAD+ <=> Acetyl-CoA + CO2 + NADH + H+ (R00209, EC 1.2.1.104). Catalysed by pyruvate dehydrogenase E1 component: aceE (PSNIH1_08510); dihydrolipoyl dehydrogenase: PSNIH1_08520; pyruvate dehydrogenase E2 component (dihydrolipoyllysine-residue acetyltransferase): aceF (PSNIH1_08515).
* 4-Coumarate <=> 4-Hydroxystyrene. 4-Coumarate <=> 4-Hydroxystyrene + CO2 (R02952, EC 4.1.1.102). Catalysed by flavin prenyltransferase: PSNIH1_00125.
* Sinapyl alcohol <=> Syringyl lignin (R03919, EC 1.11.1.21). Catalysed by catalase-peroxidase: PSNIH1_09000.
* L-Tyrosine <=> 3-(4-Hydroxyphenyl)pyruvate. L-Tyrosine + 2-Oxoglutarate <=> 3-(4-Hydroxyphenyl)pyruvate + L-Glutamate (R00734, EC 2.6.1.1, 2.6.1.57, 2.6.1.9). Catalysed by aspartate aminotransferase: PSNIH1_11265; histidinol-phosphate aminotransferase: PSNIH1_15825; aromatic-amino-acid transaminase: PSNIH1_07085.
* Coniferyl alcohol <=> Guaiacyl lignin (R02596, EC 1.11.1.21). Catalysed by catalase-peroxidase: PSNIH1_09000.
* 4-Coumaryl alcohol <=> p-Hydroxyphenyl lignin (R04007, EC 1.11.1.21). Catalysed by catalase-peroxidase: PSNIH1_09000.
* all-trans-Neurosporene <=> beta-Zeacarotene (R04801, EC 5.5.1.19). Catalysed by lycopene beta-cyclase: PSNIH1_p01405.
* Dimethylallyl diphosphate <=> tRNA containing 6-isopentenyladenosine. Dimethylallyl diphosphate + tRNA adenine <=> Diphosphate + tRNA containing 6-isopentenyladenosine (R01122, EC 2.5.1.75). Catalysed by tRNA dimethylallyltransferase: miaA (PSNIH1_03965).
* Dimethylallyl diphosphate <=> 1-Hydroxy-2-methyl-2-butenyl 4-diphosphate. Dimethylallyl diphosphate + 2 Oxidized ferredoxin + H2O <=> 1-Hydroxy-2-methyl-2-butenyl 4-diphosphate + 2 Reduced ferredoxin + 2 H+ (R08210, EC 1.17.7.4). Catalysed by 4-hydroxy-3-methylbut-2-en-1-yl diphosphate reductase: ispH.
* Menaquinone <=> Menaquinol. Menaquinone + H+ + NADH <=> Menaquinol + NAD+ (R02964, EC 1.6.5.2). Catalysed by NAD(P)H dehydrogenase (quinone): PSNIH1_11490.
* Phylloquinol <=> Phylloquinone. Phylloquinone + NADH + H+ <=> Phylloquinol + NAD+ (R03816, EC 1.6.5.2). Catalysed by NAD(P)H dehydrogenase (quinone): PSNIH1_11490.
* (S)-2-Acetolactate <=> (R)-Acetoin. (S)-2-Acetolactate <=> (R)-Acetoin + CO2 (R02948, EC 4.1.1.5). Catalysed by acetolactate decarboxylase: PSNIH1_p00500.
* Diacetyl <=> (S)-Acetoin. Diacetyl + NADH + H+ <=> (S)-Acetoin + NAD+ (R09078, EC 1.1.1.304). Catalysed by meso-butanediol dehydrogenase / (S,S)-butanediol dehydrogenase / diacetyl reductase: PSNIH1_20680; meso-butanediol dehydrogenase / (S,S)-butanediol dehydrogenase / diacetyl reductase: PSNIH1_p01835.
* L-Valine <=> 3-Methyl-2-oxobutanoic acid. L-Valine + Pyruvate <=> 3-Methyl-2-oxobutanoic acid + L-Alanine (R01215, EC 2.6.1.66). Catalysed by valine--pyruvate aminotransferase: avtA (PSNIH1_05975); alanine-synthesizing transaminase: PSNIH1_00040.
* 2-Oxoglutarate <=> Succinyl-CoA. 2-Oxoglutarate + CoA + NAD+ <=> Succinyl-CoA + CO2 + NADH + H+ (R08549, EC 1.2.1.105). Catalysed by 2-oxoglutarate dehydrogenase E1 component: PSNIH1_10350; dihydrolipoyl dehydrogenase: PSNIH1_08520; 2-oxoglutarate dehydrogenase E2 component (dihydrolipoamide succinyltransferase): PSNIH1_10355.
* L-Glutamate <=> 2-Oxoglutarate. 2 L-Glutamate + NADP+ <=> L-Glutamine + 2-Oxoglutarate + NADPH + H+ (R00114, EC 1.4.1.13). Catalysed by glutamate synthase (NADPH) large chain: PSNIH1_07460.
* L-Glutamate <=> L-Glutamyl 5-phosphate. ATP + L-Glutamate <=> ADP + L-Glutamyl 5-phosphate (R00239, EC 2.7.2.11). Catalysed by glutamate 5-kinase: PSNIH1_09105.
* L-Glutamate <=> N-Acetyl-L-glutamate. Acetyl-CoA + L-Glutamate <=> CoA + N-Acetyl-L-glutamate (R00259, EC 2.3.1.1). Catalysed by amino-acid N-acetyltransferase: PSNIH1_02220.
* N-Acetyl-L-glutamate <=> N-Acetyl-L-glutamate 5-phosphate. ATP + N-Acetyl-L-glutamate <=> ADP + N-Acetyl-L-glutamate 5-phosphate (R02649, EC 2.7.2.8). Catalysed by acetylglutamate kinase: PSNIH1_05185.
* L-Glutamate + L-Aspartate 4-semialdehyde <=> 2-Oxoglutarate + L-2,4-Diaminobutanoate (R06977, EC 2.6.1.76). Catalysed by diaminobutyrate-2-oxoglutarate transaminase: PSNIH1_p00675.
* Links L-2,4-Diaminobutanoate and 1,3-Diaminopropane. L-2,4-Diaminobutanoate <=> 1,3-Diaminopropane + CO2 (R07650, EC 4.1.1.86). Catalysed by L-2,4-diaminobutyrate decarboxylase: PSNIH1_p00670, PSNIH1_p00945.
* Uroporphyrinogen I <=> Coproporphyrinogen I. Uroporphyrinogen I <=> Coproporphyrinogen I + 4 CO2 (R04972, EC 4.1.1.37). Catalysed by uroporphyrinogen decarboxylase: hemE.
* Heme <=> Heme O. Heme + H2O + trans,trans-Farnesyl diphosphate <=> Heme O + Diphosphate (R07411, EC 2.5.1.141). Catalysed by heme o synthase: PSNIH1_09530.
* 3-Phospho-D-glycerate <=> 3-Phospho-D-glyceroyl phosphate. ATP + 3-Phospho-D-glycerate <=> ADP + 3-Phospho-D-glyceroyl phosphate (R01512, EC 2.7.2.3). Catalysed by phosphoglycerate kinase: PSNIH1_02515.
* 3-Phospho-D-glycerate <=> 3-Phosphonooxypyruvate. 3-Phospho-D-glycerate + NAD+ <=> 3-Phosphonooxypyruvate + NADH + H+ (R01513, EC 1.1.1.95). Catalysed by D-3-phosphoglycerate dehydrogenase / 2-oxoglutarate reductase: PSNIH1_02470.
* L-Serine <=> Pyruvate. L-Serine <=> Pyruvate + Ammonia (R00220, EC 4.3.1.17, 4.3.1.19). Catalysed by L-serine dehydratase: PSNIH1_14445, PSNIH1_15575; threonine dehydratase: PSNIH1_05065.
* L-Serine <=> O-Phospho-L-serine. O-Phospho-L-serine + H2O <=> L-Serine + Orthophosphate (R00582, EC 3.1.3.3). Catalysed by phosphoserine phosphatase: serB (PSNIH1_08055).
* O-Phospho-L-serine <=> 3-Phosphonooxypyruvate. O-Phospho-L-serine + 2-Oxoglutarate <=> 3-Phosphonooxypyruvate + L-Glutamate (R04173, EC 2.6.1.52). Catalysed by phosphoserine aminotransferase: PSNIH1_11175.
* L-Cystathionine <=> L-Homocysteine. L-Cystathionine + H2O <=> L-Homocysteine + Ammonia + Pyruvate (R01286, EC 4.4.1.13). Catalysed by cysteine-S-conjugate beta-lyase: PSNIH1_02895; cysteine-S-conjugate beta-lyase: PSNIH1_14815.
* 2-(2'-Methylthio)ethylmalic acid <=> 3-(2'-Methylthio)ethylmalic acid (R08620, EC 4.2.1.170). Catalysed by 3-isopropylmalate/(R)-2-methylmalate dehydratase large subunit: PSNIH1_08315.
* 2-Oxo-5-methylthiopentanoic acid <=> Homomethionine. 2-Oxo-5-methylthiopentanoic acid + L-Amino acid <=> Homomethionine + 2-Oxo acid (R08622, EC 2.6.1.-). Catalysed by branched-chain amino acid aminotransferase: PSNIH1_05075.
* L-Homocysteine <=> L-Methionine. 5-Methyltetrahydropteroyltri-L-glutamate + L-Homocysteine <=> Tetrahydropteroyltri-L-glutamate + L-Methionine (R04405, EC 2.1.1.14). Catalysed by 5-methyltetrahydropteroyltriglutamate--homocysteine methyltransferase: PSNIH1_p01880.
* L-Homocysteine <=> L-Methionine. S-Methyl-L-methionine + L-Homocysteine <=> 2 L-Methionine (R11063, EC 2.1.1.10). Catalysed by homocysteine S-methyltransferase: PSNIH1_01670.
* D-Glycerate <=> 2-Phospho-D-glycerate. D-Glycerate + ATP <=> 2-Phospho-D-glycerate + ADP (R08572, EC 2.7.1.165). Catalysed by glycerate 2-kinase: PSNIH1_02090.
* 2-Phospho-D-glycerate <=> Phosphoenolpyruvate. 2-Phospho-D-glycerate <=> Phosphoenolpyruvate + H2O (R00658, EC 4.2.1.11). Catalysed by enolase 1/2/3: eno (PSNIH1_02060).
* 2-Phospho-D-glycerate <=> 3-Phospho-D-glycerate (R01518, EC 5.4.2.11). Catalysed by 2,3-bisphosphoglycerate-dependent phosphoglycerate mutase: gpmA (PSNIH1_10470); 2,3-bisphosphoglycerate-dependent phosphoglycerate mutase: PSNIH1_08095.
* Ammonia <=> L-Glutamine. L-Glutamine + H2O <=> L-Glutamate + Ammonia (R00256, EC 3.5.1.2, 6.3.5.5). Catalysed by glutaminase: PSNIH1_p01430; carbamoyl-phosphate synthase large subunit: carB; carbamoyl-phosphate synthase small subunit: PSNIH1_08210.
* L-Proline <=> (S)-1-Pyrroline-5-carboxylate. L-Proline + NAD+ <=> (S)-1-Pyrroline-5-carboxylate + NADH + H+ (R01248, EC 1.5.1.2). Catalysed by pyrroline-5-carboxylate reductase: PSNIH1_09320.
* L-Proline <=> (S)-1-Pyrroline-5-carboxylate. L-Proline + NADP+ <=> (S)-1-Pyrroline-5-carboxylate + NADPH + H+ (R01251, EC 1.5.1.2). Catalysed by pyrroline-5-carboxylate reductase: PSNIH1_09320.
* L-Proline <=> (S)-1-Pyrroline-5-carboxylate. L-Proline + Quinone <=> (S)-1-Pyrroline-5-carboxylate + Hydroquinone (R01253, EC 1.5.5.2). Catalysed by RHH-type transcriptional regulator, proline utilization regulon repressor / proline dehydrogenase / delta 1-pyrroline-5-carboxylate dehydrogenase: putA (PSNIH1_15110).
* ATP + Glycerol <=> ADP + sn-Glycerol 3-phosphate (R00847, EC 2.7.1.30). Catalysed by glycerol kinase: glpK (PSNIH1_05265).
* Phosphatidate <=> CDP-diacylglycerol. CDP-diacylglycerol + H2O <=> CMP + Phosphatidate (R01797, EC 3.6.1.26). Catalysed by CDP-diacylglycerol pyrophosphatase: PSNIH1_05295.
* CDP-diacylglycerol <=> Phosphatidylserine. CDP-diacylglycerol + L-Serine <=> CMP + Phosphatidylserine (R01800, EC 2.7.8.8). Catalysed by CDP-diacylglycerol---serine O-phosphatidyltransferase: pssA (PSNIH1_01750).
* Phosphatidylserine <=> Phosphatidylethanolamine. Phosphatidylserine <=> Phosphatidylethanolamine + CO2 (R02055, EC 4.1.1.65). Catalysed by phosphatidylserine decarboxylase: PSNIH1_04020.
* Phosphatidate <=> CDP-diacylglycerol. CTP + Phosphatidate <=> Diphosphate + CDP-diacylglycerol (R01799, EC 2.7.7.41). Catalysed by phosphatidate cytidylyltransferase: cdsA (PSNIH1_08730).
* Phosphatidate <=> 1-Acyl-sn-glycerol 3-phosphate. Phosphatidate + CoA <=> 1-Acyl-sn-glycerol 3-phosphate + Acyl-CoA (R02241, EC 2.3.1.51). Catalysed by 1-acyl-sn-glycerol-3-phosphate acyltransferase: PSNIH1_02920.
* 1,2-Diacyl-sn-glycerol <=> Phosphatidate. ATP + 1,2-Diacyl-sn-glycerol <=> ADP + Phosphatidate (R02240, EC 2.7.1.107). Catalysed by diacylglycerol kinase (ATP): PSNIH1_07025.
* Phosphatidylcholine <=> (9Z,12Z,15Z)-Octadecatrienoic acid. Phosphatidylcholine + H2O <=> 1-Acyl-sn-glycero-3-phosphocholine + (9Z,12Z,15Z)-Octadecatrienoic acid (R07859, EC 3.1.1.4). Catalysed by phospholipase A1/A2: PSNIH1_06425.
* Phosphatidylcholine <=> (9Z,12Z,15Z)-Octadecatrienoic acid. Phosphatidylcholine + H2O <=> 2-Acyl-sn-glycero-3-phosphocholine + (9Z,12Z,15Z)-Octadecatrienoic acid (R07860, EC 3.1.1.32). Catalysed by phospholipase A1/A2: PSNIH1_06425.
* ADP <=> ATP. ATP + NDP <=> ADP + Nucleoside triphosphate (R00331, EC 2.7.4.6). Catalysed by nucleoside-diphosphate kinase: PSNIH1_01370.
* L-Glutamate 5-semialdehyde <=> L-Glutamyl 5-phosphate. L-Glutamate 5-semialdehyde + Orthophosphate + NADP+ <=> L-Glutamyl 5-phosphate + NADPH + H+ (R03313, EC 1.2.1.41). Catalysed by glutamate-5-semialdehyde dehydrogenase: PSNIH1_09110.
* N-Acetyl-L-glutamate 5-semialdehyde <=> N-Acetyl-L-glutamate 5-phosphate. N-Acetyl-L-glutamate 5-semialdehyde + Orthophosphate + NADP+ <=> N-Acetyl-L-glutamate 5-phosphate + NADPH + H+ (R03443, EC 1.2.1.38). Catalysed by N-acetyl-gamma-glutamyl-phosphate reductase: PSNIH1_05190.
* L-Ornithine <=> Putrescine. L-Ornithine <=> Putrescine + CO2 (R00670, EC 4.1.1.17). Catalysed by ornithine decarboxylase: PSNIH1_02670.
